Porphyrin metabolism - Alteromonas stellipolaris LMG 21856
KEGG pathway asp00860
Organism: Alteromonas stellipolaris LMG 21856 (Prokaryotes > Bacteria > other Gammaproteobacteria > Alteromonas)
Derived from the reference map by orthology, which does not show that the pathway is active here.
Class: Metabolism > Metabolism of cofactors and vitamins

Porphyrins are a group of chemical compounds with the backbone ring structure consisting of four linked pyrrole units. Metal complexes of porphyrins, as well as those of corrinoids with the one-carbon shorter ring structure, play important biological roles. They include iron-containing heme, magnesium-containing chlorophyll, nickel-containing coenzyme F430 and cobalt-containing cobamide (such as vitamin B12 coenzyme) as shown in this map.

Heme biosynthesis, plants and bacteria, glutamate => heme (module M00121, complete in this genome):
(1) L-Glutamate => L-Glutamyl-tRNA(Glu). tRNA(Glu) + L-Glutamate + ATP <=> L-Glutamyl-tRNA(Glu) + Diphosphate + AMP (R05578, EC 6.1.1.17). Catalysed by glutamyl-tRNA synthetase: AOR13_2145.
(2) L-Glutamyl-tRNA(Glu) => (S)-4-Amino-5-oxopentanoate. L-Glutamyl-tRNA(Glu) + NADPH + H+ <=> (S)-4-Amino-5-oxopentanoate + tRNA(Glu) + NADP+ (R04109, EC 1.2.1.70). Catalysed by glutamyl-tRNA reductase: AOR13_2047.
(3) (S)-4-Amino-5-oxopentanoate => 5-Aminolevulinate. 5-Aminolevulinate <=> (S)-4-Amino-5-oxopentanoate (R02272, EC 5.4.3.8). Catalysed by glutamate-1-semialdehyde 2,1-aminomutase: AOR13_3126.
(4) 5-Aminolevulinate => Porphobilinogen. 2 5-Aminolevulinate <=> Porphobilinogen + 2 H2O (R00036, EC 4.2.1.24). Catalysed by porphobilinogen synthase: AOR13_3041.
(5) Porphobilinogen => Hydroxymethylbilane. 4 Porphobilinogen + H2O <=> Hydroxymethylbilane + 4 Ammonia (R00084, EC 2.5.1.61). Catalysed by hydroxymethylbilane synthase: AOR13_3357.
(6) Hydroxymethylbilane => Uroporphyrinogen III. Hydroxymethylbilane <=> Uroporphyrinogen III + H2O (R03165, EC 4.2.1.75). Catalysed by uroporphyrinogen-III synthase: AOR13_3358.
(7) Uroporphyrinogen III => Coproporphyrinogen III. Uroporphyrinogen III <=> Coproporphyrinogen III + 4 CO2 (R03197, EC 4.1.1.37). Catalysed by uroporphyrinogen decarboxylase: AOR13_3846.
(8) Coproporphyrinogen III => Protoporphyrinogen IX. Coproporphyrinogen III + Oxygen <=> Protoporphyrinogen IX + 2 CO2 + 2 H2O (R03220, EC 1.3.3.3). Catalysed by coproporphyrinogen III oxidase: AOR13_3497. Alternatively: Coproporphyrinogen III + 2 S-Adenosyl-L-methionine <=> Protoporphyrinogen IX + 2 CO2 + 2 L-Methionine + 2 5'-Deoxyadenosine (R06895, EC 1.3.98.3). Catalysed by oxygen-independent coproporphyrinogen III oxidase: AOR13_1268.
(9) Protoporphyrinogen IX => Protoporphyrin. Protoporphyrinogen IX + 3 Acceptor <=> Protoporphyrin + 3 Reduced acceptor (R12605, EC 1.3.99.-). Catalysed by protoporphyrinogen IX oxidase: AOR13_283.
(10) Protoporphyrin => Heme. Protoporphyrin + Fe2+ <=> Heme + 2 H+ (R00310, EC 4.98.1.1). Catalysed by protoporphyrin/coproporphyrin ferrochelatase: AOR13_3859.

Siroheme biosynthesis, glutamyl-tRNA => siroheme (module M00846, complete in this genome):
(1) L-Glutamyl-tRNA(Glu) => (S)-4-Amino-5-oxopentanoate. Reaction R04109 (AOR13_2047), as in step 2 of module M00121.
(2) (S)-4-Amino-5-oxopentanoate => 5-Aminolevulinate. Reaction R02272 (AOR13_3126), as in step 3 of module M00121.
(3) 5-Aminolevulinate => Porphobilinogen. Reaction R00036 (AOR13_3041), as in step 4 of module M00121.
(4) Porphobilinogen => Hydroxymethylbilane. Reaction R00084 (AOR13_3357), as in step 5 of module M00121.
(5) Hydroxymethylbilane => Uroporphyrinogen III. Reaction R03165 (AOR13_3358), as in step 6 of module M00121.
(6) Uroporphyrinogen III => Precorrin 2. 2 S-Adenosyl-L-methionine + Uroporphyrinogen III <=> 2 S-Adenosyl-L-homocysteine + Precorrin 2 (R03194, EC 2.1.1.107). Catalysed by uroporphyrin-III C-methyltransferase / precorrin-2 dehydrogenase / sirohydrochlorin ferrochelatase: AOR13_2883; uroporphyrin-III C-methyltransferase: AOR13_1221, AOR13_2846; uroporphyrin-III C-methyltransferase: AOR13_3359.
(7) Precorrin 2 => Sirohydrochlorin. Precorrin 2 + NAD+ <=> Sirohydrochlorin + NADH + H+ (R03947, EC 1.3.1.76). Catalysed by uroporphyrin-III C-methyltransferase / precorrin-2 dehydrogenase / sirohydrochlorin ferrochelatase: AOR13_2883.
(8) Sirohydrochlorin => Siroheme. Siroheme + 2 H+ <=> Fe2+ + Sirohydrochlorin (R02864, EC 4.99.1.4). Catalysed by uroporphyrin-III C-methyltransferase / precorrin-2 dehydrogenase / sirohydrochlorin ferrochelatase: AOR13_2883.

Further reactions:
Cob(II)yrinate a,c diamide => Adenosyl cobyrinate a,c diamide. 2 ATP + 2 Cob(II)yrinate a,c diamide + [Reduced NADPH---hemoprotein reductase] <=> 2 Triphosphate + 2 Adenosyl cobyrinate a,c diamide + [Oxidized NADPH---hemoprotein reductase] (R12184, EC 2.5.1.17). Catalysed by cob(I)alamin adenosyltransferase: AOR13_1937.
Adenosyl cobyrinate hexaamide => Adenosyl cobinamide. ATP + Adenosyl cobyrinate hexaamide + (R)-1-Aminopropan-2-ol <=> ADP + Orthophosphate + Adenosyl cobinamide (R07302, EC 6.3.1.10). Catalysed by adenosylcobinamide-phosphate synthase: AOR13_308.
Adenosyl cobyrinate hexaamide => Adenosyl cobinamide phosphate. Adenosyl cobyrinate hexaamide + D-1-Aminopropan-2-ol O-phosphate + ATP <=> Adenosyl cobinamide phosphate + ADP + Orthophosphate (R06529, EC 6.3.1.10). Catalysed by adenosylcobinamide-phosphate synthase: AOR13_308.
Coproporphyrin III => Fe-coproporphyrin III. Fe-coproporphyrin III + 2 H+ <=> Coproporphyrin III + Fe2+ (R11329, EC 4.99.1.9). Catalysed by protoporphyrin/coproporphyrin ferrochelatase: AOR13_3859.
Cob(I)yrinate a,c diamide => Adenosyl cobyrinate a,c diamide. Cob(I)yrinate a,c diamide + ATP <=> Adenosyl cobyrinate a,c diamide + Triphosphate (R05220, EC 2.5.1.17). Catalysed by cob(I)alamin adenosyltransferase: AOR13_1937.
Uroporphyrinogen I => Coproporphyrinogen I. Uroporphyrinogen I <=> Coproporphyrinogen I + 4 CO2 (R04972, EC 4.1.1.37). Catalysed by uroporphyrinogen decarboxylase: AOR13_3846.
Fe2+ => Fe3+. Oxygen + 4 Fe2+ + 4 H+ <=> 4 Fe3+ + 2 H2O (R00078, EC 1.16.3.1). Catalysed by bacterioferritin: AOR13_1536, AOR13_1537.
Heme => Heme O. Heme + H2O + trans,trans-Farnesyl diphosphate <=> Heme O + Diphosphate (R07411, EC 2.5.1.141). Catalysed by heme o synthase: AOR13_3609, AOR13_593.
Heme => Biliverdin-IX-delta + Fe2+. Heme + 3 Reduced acceptor + 3 Oxygen <=> Biliverdin-IX-delta + CO + Fe2+ + 3 Acceptor + 3 H2O (R11816, EC 1.14.99.58). Catalysed by heme oxygenase (biliverdin-IX-beta and delta-forming): AOR13_3820.
Heme => Biliverdin-IX-beta + Fe2+. Heme + 3 Reduced acceptor + 3 Oxygen <=> Biliverdin-IX-beta + CO + Fe2+ + 3 Acceptor + 3 H2O (R11817, EC 1.14.99.58). Catalysed by heme oxygenase (biliverdin-IX-beta and delta-forming): AOR13_3820.
Cob(I)alamin => Cobamide coenzyme. ATP + Cob(I)alamin <=> Triphosphate + Cobamide coenzyme (R01492, EC 2.5.1.17). Catalysed by cob(I)alamin adenosyltransferase: AOR13_1937.
Cobinamide => Adenosyl cobinamide. ATP + Cobinamide <=> Triphosphate + Adenosyl cobinamide (R07268, EC 2.5.1.17). Catalysed by cob(I)alamin adenosyltransferase: AOR13_1937.

Other genes on the map:
AOR13_3608: Heme

Modules complete in this genome:
Heme biosynthesis, plants and bacteria, glutamate => heme (M00121)
Siroheme biosynthesis, glutamyl-tRNA => siroheme (M00846)
